One subsystem of SRR9220567.asm1 (Gibbons-Lab/2021_microbiome_course_data), a genome-scale metabolic model of an organism or community that the file does not name: 10 reactions and 12 genes.
The model file names no subsystems; reactions are grouped by the subsystem or pathway that their identifiers have in BiGG, VMH, KEGG or MetaCyc, so a group may be only a fragment of its pathway.

reaction | equation | compartment | EC | gene rule | PMID
Acetyl CoA C acyltransferase  decanoyl CoA | Acetyl-CoA + Decanoyl CoA <-> 3-Oxododecanoyl-CoA + CoA | cytosol | 2.3.1.16 | k141_281_29 | -
Acetyl CoA C acyltransferase  dodecanoyl CoA | Acetyl-CoA + Dodecanoyl CoA n C120CoA <-> 3-Oxotetradecanoyl-CoA + CoA | cytosol | - | k141_281_29 | -
Acyl CoA dehydrogenase  decanoyl CoA | Decanoyl CoA + NAD+ <-> Trans-Dec-2-enoyl-CoA + H+ + NADH | cytosol | 1.3.99.3 | k141_65_97 | -
Acyl CoA dehydrogenase  dodecanoyl CoA | Dodecanoyl CoA n C120CoA + NAD+ <-> H+ + NADH + Trans Dodec 2 enoyl CoA | cytosol | - | k141_65_97 | -
3 hydroxyacyl CoA dehydratase  3 hydroxydodecanoyl CoA | (S)-3-Hydroxydodecanoyl-CoA <-> H2O + Trans Dodec 2 enoyl CoA | cytosol | 4.2.1.17, 4.2.1.74 | k141_429_5 | -
Acyl-CoA dehydrogenase (hexadecanoyl-CoA) | NAD+ + Palmitoyl-CoA (n-C16:0CoA) <-> H+ + Trans-Hexadec-2-enoyl-CoA + NADH | cytosol | - | k141_286_61 or k141_65_97 | -
3 hydroxyacyl CoA dehydrogenase  acetoacetyl CoA | Acetoacetyl-CoA + H+ + NADH <-> S 3 Hydroxybutyryl CoA + NAD+ | cytosol | 1.1.1.35 | k141_429_3 | -
3 hydroxyacyl CoA dehydratase  3 hydroxybutanoyl CoA | S 3 Hydroxybutyryl CoA <-> Crotonoyl-CoA + H2O | cytosol | 4.2.1.150, 4.2.1.17, 4.2.1.55 | k141_429_5 | -
3 hydroxyacyl CoA dehydrogenase | 3-Hydroxy-2-methylpropanoate + NAD+ -> H+ + S Methylmalonate semialdehyde + NADH | cytosol | - | k141_429_3 | -
B-ketoacyl synthetase (n-C14:0) | Acetyl-CoA + 17 H+ + 6 Malonyl CoA + 12 NADPH -> 6 CO2 + 7 CoA + 5 H2O + 12 NADP+ + Tetradecanoate (n-C14:0) | cytosol | 2.3.1.41 | (k141_459_62 and k141_524_101 and k141_524_102 and k141_524_103 and k141_524_99) or (k141_451_48 and k141_503_22 and k141_524_101 and k141_524_102 and k141_524_103 and k141_524_99) | -

Genes: k141_281_29, k141_65_97, k141_286_61, k141_429_5, k141_429_3, k141_459_62, k141_524_101, k141_524_102, k141_524_103, k141_524_99, k141_451_48, k141_503_22

Subsystem: Lipids